Tryptophan metabolism in Haemophilus haemolyticus
Subsystem of 726.440 (emmamglass/PATHGENN), a genome-scale metabolic model of Haemophilus haemolyticus. It holds 7 reactions and 8 genes.
The model file names no subsystems; reactions are grouped by the subsystem or pathway that their identifiers have in BiGG, VMH, KEGG or MetaCyc, so a group may be only a fragment of its pathway.
Gene identifiers with a prefix, such as hhz:NCTC10839_00201, appear to be sequence matches in KEGG and can belong to other species.

1. Hydorogen-peroxide:hydrogen-peroxide oxidoreductase (rxn11962_c), EC 1.11.1.21, 1.11.1.6
   2 3-Hydroxyanthranilate + 4 O2 -> 2 O2- + Cinnavalininate + 2 H2O2 + 2 H+  (cytosol)
   Genes: hhz:NCTC10839_00201

2. Indole Acetamide Hydrolase (rxn38702_c), EC 3.5.1.4
   Indole-3-acetamide + H2O -> Indoleacetate + NH3  (cytosol)
   Genes: vei:Veis_0353 or lagg:B0E33_10030

3. L-Tryptophan Indole-Lyase (Deaminating; Pyruvate-Forming) (rxn00473_c), EC 4.1.99.1
   L-Tryptophan + H2O <-> indol + NH3 + Pyruvate  (cytosol)
   Genes: hhz:NCTC10839_00483

4. 3-Hydroxyanthranilate:oxygen 3,4-oxidoreductase (decyclizing) (rxn01927_c), EC 1.13.11.6
   O2 + 3-Hydroxyanthranilate -> 2-Amino-3-carboxymuconate semialdehyde  (cytosol)
   Genes: sur:STAUR_2725

5. 2-Oxoadipate Dehydrogenase Complex (rxn33618_c), EC 1.2.4.2, 1.8.1.4, 2.3.1.61
   2-Oxoadipate + NAD + CoA <-> Glutaryl-CoA + NADH + CO2  (cytosol)
   Genes: hhz:NCTC10839_01214

6. 2-Aminomuconate Aminohydrolase (rxn02743_c), EC 3.5.99.5
   o-Aminomuconate + H2O -> 4-Oxalocrotonate + NH3  (cytosol)
   Genes: prn:BW723_00745

7. Acetyl-CoA:aralkylamine N-acetyltransferase (rxn02084_c), EC 2.3.1.87
   Serotonin + Acetyl-CoA -> N-Acetylserotonin + CoA + H+  (cytosol)
   Genes: eame:GXP68_21665

Genes: hhz:NCTC10839_00201, vei:Veis_0353, lagg:B0E33_10030, hhz:NCTC10839_00483, sur:STAUR_2725, hhz:NCTC10839_01214, prn:BW723_00745, eame:GXP68_21665